Ralstonia_solanacearum_GMI1000_SEED_model (cdanielmachado/carveme_paper): Carotenoid biosynthesis
Organism: Ralstonia pseudosolanacearum GMI1000
5 reactions and 3 genes.
The model file names no subsystems; reactions are grouped by the subsystem or pathway that their identifiers have in BiGG, VMH, KEGG or MetaCyc, so a group may be only a fragment of its pathway.

1. Geranylgeranyl diphosphate geranylgeranyl diphosphate geranylgeranyltransferase (rxn01489_c0), EC 2.5.1.32, 2.5.1.99
   2 Geranylgeranyl diphosphate -> PPi + H+ + Prephytoene diphosphate  (cytosol_0)
   Genes: RS_RS08325

2. prephytoene diphosphate geranylgeranyl diphosphate geranylgeranyltransferase (rxn02945_c0), EC 2.5.1.32
   Prephytoene diphosphate -> PPi + H+ + 15-cis-Phytoene  (cytosol_0)
   Genes: RS_RS08325

3. prephytoene diphosphate geranylgeranyl diphosphate geranylgeranyltransferase (rxn05031_c0), EC 2.5.1.32
   Prephytoene diphosphate -> PPi + H+ + Phytoene  (cytosol_0)
   Genes: RS_RS08325

4. violaxanthin-neoxanthin isomerase (epoxide-opening) (rxn04757_c0), EC 5.3.99.9
   Violaxanthin <-> Neoxanthin  (cytosol_0)
   Genes: WP_011000458.1 or RS_RS01740

5. violaxanthin neoxanthin isomerase epoxide opening (rxn04760_c0), EC 5.3.99.9
   9'-cis-Neoxanthin <-> 9-cis-Violaxanthin  (cytosol_0)
   Genes: RS_RS01740 or WP_011000458.1

Genes: RS_RS08325, WP_011000458.1, RS_RS01740